Others in Myroides odoratimimus CCUG 12700
Subsystem of AGORA2 Myroides odoratimimus CCUG 12700, a genome-scale metabolic model of Myroides odoratimimus CCUG 12700, version 2.01. It holds 3 reactions and 3 genes.
Reactions are grouped by the subsystem they have in other AGORA2 strains.

- NG,NG-Dimethyl-L-arginine + H2O <-> L-citrulline + Dimethylamine in the cytoplasm. NG,NG-Dimethyl-L-arginine dimethylamidohydrolase (EC 3.5.3.18), encoded by HMPREF9713_RS16590.
- NADP+ + Protein dithiol <-> H+ + NADPH + Protein disulfide in the cytoplasm. NADPH protein-disulfide oxidoreductase, encoded by HMPREF9713_RS09790.
- H2O + Peptide-L-methionine + Oxidized thioredoxin <-> Peptide-L-methionine (R)-S-oxide + Reduced thioredoxin in the cytoplasm. Peptide-methionine thioredoxin-disulfide S-oxidoreductase, encoded by HMPREF9713_RS00230.